Miscellaneous in Helicobacter pylori Hp P 25
Subsystem of AGORA2 Helicobacter pylori Hp P 25, a genome-scale metabolic model of Helicobacter pylori Hp P 25, version 2.01. It holds 11 reactions and 18 genes.
Reactions are grouped by the subsystem they have in other AGORA2 strains.

1. Amide hydrolase
   Amide + H2O ⇌ R total + Ammonium  (cytoplasm)
   Genes: AYS10_RS04845

2. cyclic 2,3-diphosphoglycerate synthase
   2,3-bisphosphonato-D-glycerate(5-) + ATP + H+ ⇌ ADP + Cyclic 2,3-bisphospho-D-glycerate + phosphate  (cytoplasm)
   Genes: AYS10_RS03300

3. D-Glyceraldehyde 3-phosphate phosphatase
   L-arginine + Glyceraldehyde 3-phosphate ⇌ H+ + L-N2-(2-Carboxyethyl)arginine + phosphate  (cytoplasm)
   Genes: WP_000346468.1 or AYS10_RS04310

4. Carboxylic Acid Dissociation, EC 4.2.1.1
   CO2 + H2O ⇌ H+ + Bicarbonate  (cytoplasm)
   Genes: AYS10_RS01070 or WP_001902392.1 or AYS10_RS07000 or WP_000387124.1 or WP_001901722.1

5. S-Adenosyl-L-Methionine:tRNA Guanine N7-Methyltransferase;, EC 2.1.1.33
   tRNA-Containing-N7-Methylguanine + S-Adenosyl-L-homocysteine + H+ ⇌ tRNA-Guanine + S-Adenosyl-L-methionine  (cytoplasm)
   Genes: WP_025445692.1

6. Aminoacyl-tRNA Aminoacylhydrolase, EC 3.1.1.29
   N-Substituted-Aminoacyl-tRNA + H2O → N-Substituted-Amino-Acid + tRNA  (cytoplasm)
   Genes: AYS10_RS03555

7. alcohol:NAD+ oxidoreductase
   2-Hydroxymethylnaphthalene + NAD+ ⇌ 2-Naphthaldehyde + H+ + NADH  (cytoplasm)
   Genes: AYS10_RS00715 or AYS10_RS06570

8. alcohol:NAD+ oxidoreductase
   1-Hydroxymethylnaphthalene + NAD+ ⇌ 1-Naphthaldehyde + H+ + NADH  (cytoplasm)
   Genes: AYS10_RS06570 or AYS10_RS00715

9. primary_alcohol:NAD+ oxidoreductase
   Primary alcohol + NAD+ ⇌ Aldehyde + H+ + NADH  (cytoplasm)
   Genes: AYS10_RS00715 or AYS10_RS06570

10. Peroxidase (Multiple Substrates), EC 1.11.1.21, 1.11.1.6, 1.11.1.7
   Hydrogen peroxide + methanol → formaldehyde + 2 H2O  (cytoplasm)
   Genes: AYS10_RS05425 or AYS10_RS03480 or WP_000719615.1 or WP_000247371.1 or WP_000961655.1

11. Secondary_alcohol:NAD+ oxidoreductase
   Secondary alcohol + NAD+ ⇌ H+ + Ketone + NADH  (cytoplasm)
   Genes: AYS10_RS06570 or AYS10_RS00715